Lreu_LR4 (Lactobacillus_reuteri_MM41A_GEM): Cysteine Metabolism
Organism: Limosilactobacillus reuteri
4 reactions and 8 genes.
The model file names no subsystems; reactions are grouped by the subsystem or pathway that their identifiers have in BiGG, VMH, KEGG or MetaCyc, so a group may be only a fragment of its pathway.

reaction | equation | compartment | EC | gene rule | PMID
L-cysteine sulfinic acid desulfurase | 3-Sulfino-L-alanine + 2 H+ => L-Alanine + Sulfur dioxide | cytosol | 4.1.1.12, 4.4.1.1 | b2810_missing or DKZ21_03335 | -
sulfite reductase (Flavodoxin) | 5 H+ + 3 NADPH + Sulfite => 3 H2O + Hydrogen sulfide + 3 NADP+ | cytosol | 1.8.1.2 | DKZ21_08050 | -
Cysteine synthase | O-Acetyl-L-serine + Hydrogen sulfide => Acetate + L-Cysteine + H+ | cytosol | 2.5.1.47, 2.5.1.65 | ((DKZ21_02455 or LLMG_RS08910_missing) or (b2421_missing or DKZ21_02455)) or DKZ21_06300 | -
Cysteine Desulfhydrase | L-Cysteine + H2O => Hydrogen sulfide + Ammonium + Pyruvate | cytosol | 4.4.1.1, 4.4.1.28, 4.4.1.8 | DKZ21_04625 | -